One subsystem of C_acetobutylicum (DriesClose/Validation-PaRMMoSaHN), a genome-scale metabolic model of an organism or community that the file does not name: 28 reactions and 4 genes.

reaction | equation | compartment | EC | gene rule | PMID
Adenosine 5'-monophosphate phosphohydrolase | H2O + AMP → Phosphate + Adenosine | cytosol | 3.1.3.5 | BCPNCO_02325 | -
Adenosine aminohydrolase | H2O + H+ + Adenosine → NH3 + Inosine | cytosol | 3.5.4.4 | BCPNCO_15355 | -
inosine:phosphate alpha-D-ribosyltransferase | Phosphate + Inosine ⇌ Ribose 1-phosphate + HYXN | cytosol | 2.4.2.1 | BCPNCO_10610 | -
Deoxyinosine:orthophosphate ribosyltransferase | Phosphate + Deoxyinosine ⇌ HYXN + deoxyribose-1-phosphate | cytosol | 2.4.2.2, 2.4.2.4 | BCPNCO_08025 or BCPNCO_10610 | -
Deoxyguanosine:orthophosphate ribosyltransferase | Phosphate + Deoxyguanosine ⇌ Guanine + deoxyribose-1-phosphate | cytosol | 2.4.2.2, 2.4.2.4 | BCPNCO_08025 or BCPNCO_10610 | -
guanosine:phosphate alpha-D-ribosyltransferase | Phosphate + Guanosine ⇌ Ribose 1-phosphate + Guanine | cytosol | 2.4.2.1 | BCPNCO_10610 | -
Adenosine:phosphate alpha-D-ribosyltransferase | Phosphate + Adenosine ⇌ Adenine + Ribose 1-phosphate | cytosol | 2.4.2.1 | BCPNCO_10610 | -
Deoxyadenosine:orthophosphate ribosyltransferase | Phosphate + Deoxyadenosine ⇌ Adenine + deoxyribose-1-phosphate | cytosol | 2.4.2.1 | BCPNCO_10610 | -
deoxyuridine:orthophosphate 2-deoxy-D-ribosyltransferase | Phosphate + Deoxyuridine ⇌ Uracil + deoxyribose-1-phosphate | cytosol | 2.4.2.2, 2.4.2.4 | BCPNCO_08025 or BCPNCO_10610 | -
purine-nucleoside:phosphate ribosyltransferase | Phosphate + Nebularine ⇌ Ribose 1-phosphate + Purine | cytosol | 2.4.2.1 | BCPNCO_10610 | -
Cytidine-5'-monophosphate phosphohydrolase | H2O + CMP → Phosphate + Cytidine | cytosol | 3.1.3.5 | BCPNCO_02325 | -
Uridine 5'-monophosphate phosphohydrolase | H2O + UMP → Phosphate + Uridine | cytosol | 3.1.3.5 | BCPNCO_02325 | -
Inosine 5'-monophosphate phosphohydrolase | H2O + IMP → Phosphate + Inosine | cytosol | 3.1.3.5 | BCPNCO_02325 | -
Guanosine 5'-monophosphate phosphohydrolase | H2O + GMP → Phosphate + Guanosine | cytosol | 3.1.3.5 | BCPNCO_02325 | -
Thymidylate 5'-phosphohydrolase | H2O + dTMP → Phosphate + Thymidine | cytosol | 3.1.3.5 | BCPNCO_02325 | -
2'-Deoxycytidine 5'-monophosphate phosphohydrolase | H2O + dCMP → Phosphate + Deoxycytidine | cytosol | 3.1.3.5 | BCPNCO_02325 | -
2'-Deoxyguanosine 5'-monophosphate phosphohydrolase | H2O + dGMP → Phosphate + Deoxyguanosine | cytosol | 3.1.3.5 | BCPNCO_02325 | -
2'-Deoxyadenosine 5'-monophosphate phosphohydrolase | H2O + dAMP → Phosphate + Deoxyadenosine | cytosol | 3.1.3.5 | BCPNCO_02325 | -
Deoxyadenosine aminohydrolase | H2O + H+ + Deoxyadenosine → NH3 + Deoxyinosine | cytosol | 3.5.4.4 | BCPNCO_15355 | -
2'-Deoxyuridine 5'-monophosphate phosphohydrolase | H2O + dUMP → Phosphate + Deoxyuridine | cytosol | 3.1.3.5 | BCPNCO_02325 | -
Nicotinamide ribonucleotide phosphohydrolase | H2O + Nicotinamide ribonucleotide → Phosphate + N-Ribosylnicotinamide | cytosol | 3.1.3.5 | BCPNCO_02325 | -
N-Ribosylnicotinamide:orthophosphate ribosyltransferase | Phosphate + N-Ribosylnicotinamide → H+ + Nicotinamide + Ribose 1-phosphate | cytosol | 2.4.2.1 | BCPNCO_10610 | -
Xanthosine 5'-phosphate phosphohydrolase | H2O + XMP → Phosphate + Xanthosine | cytosol | 3.1.3.5 | BCPNCO_02325 | -
Xanthosine:orthophosphate ribosyltransferase | Phosphate + Xanthosine → Ribose 1-phosphate + XAN | cytosol | 2.4.2.1 | BCPNCO_10610 | -
Nicotinate D-ribonucleotide phosphohydrolase | H2O + Nicotinate ribonucleotide → Phosphate + Nicotinate D-ribonucleoside | cytosol | 3.1.3.5 | BCPNCO_02325 | -
Nicotinate D-ribonucleoside:orthophosphate ribosyltransferase | Phosphate + Nicotinate D-ribonucleoside → H+ + Ribose 1-phosphate + Niacin | cytosol | 2.4.2.1 | BCPNCO_10610 | -
5'-ribonucleotide phosphohydrolase | H2O + 5'-Ribonucleotide → Phosphate + H+ + Ribonucleoside | cytosol | 3.1.3.5 | BCPNCO_02325 | -
5'-nucleotidase (dIMP) | H2O + dIMP → Phosphate + Deoxyinosine | cytosol | 3.1.3.5 | BCPNCO_02325 | -

Genes: BCPNCO_02325, BCPNCO_15355, BCPNCO_10610, BCPNCO_08025

Subsystem: adenosine nucleotides degradation II